# phospholipid biosynthesis CL(14:0/18:1(9Z)/14:0/18:1(9Z)) (PW001046)

Organism: Escherichia coli K-12 MG1655
Source: ECMDB

## Proteins
1-acyl-sn-glycerol-3-phosphate acyltransferase (plsC, b3018, P26647); Acyl carrier protein (acpP, b1094, P0A6A8); CDP-diacylglycerol--glycerol-3-phosphate 3-phosphatidyltransferase (pgsA, b1912, P0ABF8); CDP-diacylglycerol--serine O-phosphatidyltransferase (pssA, b2585, P23830); Cardiolipin synthase (cls, b1249, P0A6H8); Cardiolipin synthase C (clsC, b1046, P75919); Glycerol-3-phosphate acyltransferase (plsB, b4041, P0A7A7); Glycerol-3-phosphate dehydrogenase [NAD(P)+] (gpsA, b3608, P0A6S7); Phosphatidate cytidylyltransferase (cdsA, b0175, P0ABG1); Phosphatidylglycerophosphatase A (pgpA, b0418, P18200); Phosphatidylglycerophosphatase B (pgpB, b1278, P0A924); Phosphatidylserine decarboxylase proenzyme (psd, b4160, P0A8K1); Putative cardiolipin synthase ybhO (ybhO, b0789, P0AA84)

## Metabolites
CDP-DG(19:1(9Z)/18:1(9Z)); CL(14:0/18:1(9Z)/14:0/18:1(9Z)); Carbon dioxide; Coenzyme A; Cytidine monophosphate; Cytidine triphosphate; DG(19:1(9Z)/18:1(9Z)/0:0); Dihydroxyacetone phosphate; Ethanolamine; Glycerol; Glycerol 3-phosphate; Hydrogen ion; L-Serine; LPA(18:1(9Z)/0:0); NADP; NADPH; Octadecenoyl-CoA (N-C18:1CoA); PE(18:1(9Z)/18:1(9Z)); PG(14:0/14:0); PGP(14:0/14:0); PGP(18:1(9Z)/18:1(9Z)); PS(18:1(9Z)/18:1(9Z)); PS(19:iso/18:1(9Z)); Phosphate; Pyrophosphate; Stearoyl-CoA; Water

## Reactions of these enzymes among the pathway's metabolites
1. Dihydroxyacetone phosphate + Hydrogen Ion + NADPH => NADP + Glycerol 3-phosphate; enzyme: Glycerol-3-phosphate dehydrogenase [NAD(P)+] (gpsA)
2. DG(19:1(9Z)/18:1(9Z)/0:0) + Hydrogen Ion + Cytidine triphosphate => Pyrophosphate + CDP-DG(19:1(9Z)/18:1(9Z)); enzyme: Phosphatidate cytidylyltransferase (cdsA)
3. CDP-DG(19:1(9Z)/18:1(9Z)) + Glycerol 3-phosphate => Hydrogen Ion + Cytidine monophosphate + PGP(18:1(9Z)/18:1(9Z)); enzyme: CDP-diacylglycerol--glycerol-3-phosphate 3-phosphatidyltransferase (pgsA)
4. CDP-DG(19:1(9Z)/18:1(9Z)) + Glycerol 3-phosphate => PGP(14:0/14:0) + Cytidine monophosphate + Hydrogen Ion; enzyme: CDP-diacylglycerol--glycerol-3-phosphate 3-phosphatidyltransferase (pgsA)
5. PGP(14:0/14:0) + Water => PG(14:0/14:0) + Phosphate; enzyme: Phosphatidylglycerophosphatase A (pgpA), Phosphatidylglycerophosphatase B (pgpB)
6. PS(18:1(9Z)/18:1(9Z)) + Hydrogen Ion => PE(18:1(9Z)/18:1(9Z)) + Carbon dioxide; enzyme: Phosphatidylserine decarboxylase proenzyme (psd)
7. PG(14:0/14:0) + PE(18:1(9Z)/18:1(9Z)) => Ethanolamine + CL(14:0/18:1(9Z)/14:0/18:1(9Z)); enzyme: Cardiolipin synthase C (clsC)